Reactions with no subsystem in an organism or community that the file does not name (part 2 of 6)
Subsystem of iAL1006_M (Fxe/biomodels), a genome-scale metabolic model of an organism or community that the file does not name. It holds 1154 reactions and 917 genes.

168. enoyl-ACP reductase (r0857)
   trans-but-2-enoyl-[acp] + NADPH ⇌ butyryl-[acp] + NADP(+)  (cytosol)
   Genes: Pc14g00740

169. 3-oxoacyl-[acyl-carrier-protein] synthase (r0829)
   butyryl-[acp] + malonyl-[acp] → acyl-carrier protein + 3-oxohexanoyl-[acp] + CO2  (cytosol)
   Genes: Pc14g00750 or Pc21g10840 or Pc22g09030

170. acetyl coenzyme A-acyl-carrier-protein transacylase (r1025)
   acetyl-CoA + acyl-carrier protein → acetyl-[acp] + CoA  (cytosol)
   Genes: Pc14g00740

171. 3-oxoacyl-[acyl-carrier-protein] synthase (r0842)
   acetyl-[acp] + malonyl-[acp] → acetoacetyl-[acp] + acyl-carrier protein + CO2  (cytosol)
   Genes: Pc14g00750 or Pc21g10840 or Pc22g09030

172. 3-oxoacyl-[acyl-carrier-protein] reductase (r0847)
   3-hydroxybutyryl-[acp] + NADP(+) ⇌ acetoacetyl-[acp] + NADPH  (cytosol)
   Genes: Pc16g05150 or Pc16g12960 or Pc21g10840 or Pc21g17680 or Pc21g20220 or Pc21g21810

173. [ACP]acetyltransferase (r1028)
   acyl-carrier protein + heptanoyl-CoA ⇌ heptanoyl-[acp] + CoA  (cytosol)
   Genes: Pc14g00740

174. 3-oxoacyl-[acyl-carrier-protein] synthase (r0866)
   heptanoyl-[acp] + malonyl-[acp] → acyl-carrier protein + 3-oxononanoyl-[acp] + CO2  (cytosol)
   Genes: Pc14g00750 or Pc21g10840 or Pc22g09030

175. [ACP]acetyltransferase (r1103)
   acyl-carrier protein + pentanoyl-CoA ⇌ pentanoyl-[acp] + CoA  (cytosol)
   Genes: Pc14g00740

176. acyl-ACP-hydrolase (r1100)
   pentanoyl-[acp] + H2O → acyl-carrier protein + valerate  (cytosol)
   Genes: Pc14g00740 or Pc21g10870

177. [ACP]acetyltransferase (r1112)
   acyl-carrier protein + heptadecenoyl-CoA ⇌ heptadecenoyl-[acp] + CoA  (cytosol)
   Genes: Pc14g00740

178. [ACP]acetyltransferase (r1110)
   acyl-carrier protein + hexadecenoyl-CoA ⇌ hexadecenoyl-[acp] + CoA  (cytosol)
   Genes: Pc14g00740

179. oleate delta-12 desaturase (r0827)
   hexadecenoyl-[acp] + NADH + O2 → hexadecadienoyl-[acp] + 2 H2O + NAD(+)  (cytosol)
   Genes: Pc12g03490 or Pc13g13170 or Pc22g24730

180. acyl-ACP-hydrolase (r1004)
   hexadecadienoyl-[acp] + H2O → acyl-carrier protein + hexadecadienoate  (cytosol)
   Genes: Pc14g00740 or Pc21g10870

181. [ACP]acetyltransferase (r1111)
   acyl-carrier protein + hexadecadienoyl-CoA ⇌ hexadecadienoyl-[acp] + CoA  (cytosol)
   Genes: Pc14g00740

182. [ACP]acetyltransferase (r1116)
   acyl-carrier protein + octadecatrienoyl-CoA ⇌ octadecatrienoyl-[acp] + CoA  (cytosol)
   Genes: Pc14g00740

183. acyl-ACP-hydrolase (r1005)
   octadecatrienoyl-[acp] + H2O → acyl-carrier protein + octadecatrienoate  (cytosol)
   Genes: Pc14g00740 or Pc21g10870

184. [ACP]acetyltransferase (r1117)
   acyl-carrier protein + acyl-CoA ⇌ acyl-[acp] + CoA  (cytosol)
   Genes: Pc14g00740

185. 1-acylglycerol-3-phosphate O-acyltransferase (r0306)
   acyl-[acp] + monoacylglycerol phosphates → acyl-carrier protein + phosphatidate  (cytosol)
   Genes: Pc20g09020 or Pc13g04040

186. [ACP]acetyltransferase (r1114)
   acyl-carrier protein + octadecenoyl-CoA ⇌ octadecenoyl-[acp] + CoA  (cytosol)
   Genes: Pc14g00740

187. oleate delta-12 desaturase (r0825)
   octadecenoyl-[acp] + NADH + O2 → octadecadienoyl-[acp] + 2 H2O + NAD(+)  (cytosol)
   Genes: Pc12g03490 or Pc13g13170 or Pc22g24730

188. stearoyl-CoA 15-desaturase (r0828)
   octadecadienoyl-[acp] + NADH + O2 → octadecatrienoyl-[acp] + 2 H2O + NAD(+)  (cytosol)
   Genes: Pc13g13170

189. ethanol:NAD+ oxidoreductase (r0020)
   ethanol + NAD(+) ⇌ acetaldehyde + NADH  (cytosol)
   Genes: Pc12g07100 or Pc21g22820 or Pc21g09020 or Pc12g13440 or Pc16g03140 or Pc22g24580 or Pc13g07960 or Pc12g10630 or Pc12g06930

190. 2-deoxy-D-ribose-5-phosphate acetaldehyde-lyase (D-glyceraldehyde-3-phosphate-forming) (r0036)
   2-deoxy-D-ribose 5-phosphate ⇌ acetaldehyde + D-glyceraldehyde 3-phosphate  (cytosol)
   Genes: Pc20g03170

191. L-threonine acetaldehyde-lyase (glycine-forming) (r0625)
   L-threonine ⇌ acetaldehyde + glycine  (cytosol)
   Genes: Pc12g01020

192. ethanol:NADP+ oxidoreductase (r0019)
   ethanol + NADP(+) ⇌ acetaldehyde + NADPH  (cytosol)
   Genes: Pc20g04010 or Pc16g00450 or Pc21g12260 or Pc18g00530

193. acetaldehyde:NADP+ oxidoreductase (r0054)
   acetaldehyde + H2O + NADP(+) → acetate + NADPH  (cytosol)
   Genes: Pc22g03630

194. acetaldehyde:NAD+ oxidoreductase (r0052)
   acetaldehyde + H2O + NAD(+) → acetate + NADH  (cytosol)
   Genes: Pc06g00180 or Pc12g13660 or Pc14g01040 or Pc14g01080 or Pc16g05830 or Pc20g02350 or Pc21g22810

195. 5,10-methylenetetrahydrofolate:glycine hydroxymethyltransferase (r0150)
   glycine + H2O + 5,10-methylenetetrahydrofolate ⇌ L-serine + tetrahydrofolate  (cytosol)
   Genes: Pc12g16020

196. L-serine ammonia-lyase (r0617)
   L-serine → NH3 + pyruvate  (cytosol)
   Genes: Pc13g07300 or Pc16g03260

197. L-serine:pyruvate aminotransferase (r0559)
   pyruvate + L-serine → 3-hydroxypyruvate + L-alanine  (cytosol)
   Genes: Pc16g02790

198. D-glycerate:NADP+ 2-oxidoreductase (r0109)
   3-hydroxypyruvate + NADPH ⇌ D-glycerate + NADP(+)  (cytosol)
   Genes: Pc21g03190

199. ATP:(R)-glycerate 3-phosphotransferase (r0615)
   ATP + D-glycerate → 3-phospho-D-glycerate + ADP  (cytosol)
   Genes: Pc21g20370

200. 3-phospho-D-glycerate:NAD+ 2-oxidoreductase (r0618)
   3-phospho-D-glycerate + NAD(+) → NADH + 3-phosphonooxypyruvate  (cytosol)
   Genes: Pc20g00530

201. phosphoglycerate kinase (r0013)
   3-phospho-D-glyceroyl phosphate + ADP ⇌ 3-phospho-D-glycerate + ATP  (cytosol)
   Genes: Pc16g04730

202. phosphoglycerate mutase (r0014)
   3-phospho-D-glycerate ⇌ 2-phospho-D-glycerate  (cytosol)
   Genes: Pc12g16040

203. 2-phospho-D-glycerate hydro-lyase (phosphoenolpyruvate-forming) (r0015)
   2-phospho-D-glycerate ⇌ H2O + phosphoenolpyruvate  (cytosol)
   Genes: Pc14g01740

204. pyruvate kinase (r0016)
   ADP + phosphoenolpyruvate → ATP + pyruvate  (cytosol)
   Genes: Pc18g06000

205. L-alanine:2-oxoglutarate aminotransferase (r0542)
   2-oxoglutarate + L-alanine ⇌ L-glutamate + pyruvate  (cytosol)
   Genes: Pc12g09430

206. L-glutamate:ammonia ligase (ADP-forming) (r0555)
   ATP + L-glutamate + NH3 → ADP + L-glutamine + phosphate  (cytosol)
   Genes: Pc22g03070 or Pc12g14940 or Pc20g13560

207. glucosamine-fructose-6-phosphate aminotransferase (r0557)
   beta-D-fructofuranose 6-phosphate + L-glutamine → D-glucosamine 6-phosphate + L-glutamate  (cytosol)
   Genes: Pc14g01120

208. acetyl-CoA:D-glucosamine-6-phosphate N-acetyltransferase (r0331)
   acetyl-CoA + D-glucosamine 6-phosphate ⇌ CoA + N-acetyl-D-glucosamine 6-phosphate  (cytosol)
   Genes: Pc22g23800

209. N-acetyl-D-glucosamine-6-phosphate amidohydrolase (r0322)
   H2O + N-acetyl-D-glucosamine 6-phosphate → acetate + D-glucosamine 6-phosphate  (cytosol)
   Genes: Pc22g10010

210. D-glucosamine-6-phosphate aminohydrolase (ketol isomerizing) (r0323)
   D-glucosamine 6-phosphate + H2O → beta-D-fructofuranose 6-phosphate + NH3  (cytosol)
   Genes: Pc22g10040

211. transketolase (r0033)
   D-erythrose 4-phosphate + D-xylulose 5-phosphate ⇌ beta-D-fructofuranose 6-phosphate + D-glyceraldehyde 3-phosphate  (cytosol)
   Genes: Pc13g12450 or Pc13g02010

212. sedoheptulose-7-phosphate:D-glyceraldehyde-3-phosphate glyceronetransferase (r0034)
   D-erythrose 4-phosphate + beta-D-fructofuranose 6-phosphate ⇌ sedoheptulose 7-phosphate + D-glyceraldehyde 3-phosphate  (cytosol)
   Genes: Pc21g16950 or Pc22g14150

213. sedoheptulose-7-phosphate:D-glyceraldehyde-3-phosphate glycolaldehyde transferase (r0032)
   D-ribose 5-phosphate + D-xylulose 5-phosphate ⇌ sedoheptulose 7-phosphate + D-glyceraldehyde 3-phosphate  (cytosol)
   Genes: Pc13g12450 or Pc13g02010

214. pyridoxal 5-phosphate synthase (r0496)
   L-glutamine + D-ribulose 5-phosphate + D-glyceraldehyde 3-phosphate → L-glutamate + 3 H2O + pyridoxal 5'-phosphate + phosphate  (cytosol)
   Genes: Pc22g15930 or Pc13g04060

215. L-glutamate:NAD+ oxidoreductase (deaminating) (r0551)
   L-glutamate + H2O + NAD(+) → 2-oxoglutarate + NADH + NH3  (cytosol)
   Genes: Pc22g08300

216. L-glutamate:NADP+ oxidoreductase (transaminating) (r0550)
   2-oxoglutarate + L-glutamine + NADPH → 2 L-glutamate + NADP(+)  (cytosol)
   Genes: Pc22g11310

217. L-aspartate:2-oxoglutarate aminotransferase (r0541)
   2-oxoglutarate + L-aspartate ⇌ L-glutamate + oxaloacetate  (cytosol)
   Genes: Pc22g23100 or Pc22g23830 or Pc22g05940

218. L-glutamate 1-carboxy-lyase (4-aminobutanoate-forming) (r0549)
   L-glutamate → CO2 + gamma-aminobutyrate  (cytosol)
   Genes: Pc16g00770 or Pc22g00970 or Pc13g09350

219. L-glutamate:L-cysteine gamma-ligase (ADP-forming) (r0793)
   ATP + L-cysteine + L-glutamate → ADP + gamma-L-glutamyl-L-cysteine + phosphate  (cytosol)
   Genes: Pc13g15380

220. gamma-glutamylcyclotransferase (r0800)
   gamma-L-glutamyl-L-cysteine → 5-oxo-L-proline + L-cysteine  (cytosol)

221. 5-oxo-L-proline amidohydrolase (ATP-hydrolysing) (r0796)
   5-oxo-L-proline + ATP + 2 H2O → ADP + L-glutamate + phosphate  (cytosol)
   Genes: Pc20g12120 or Pc13g05510 or Pc22g00290 or Pc22g16680 or Pc22g23330

222. 7,8-dihydropteroate:L-glutamate ligase (ADP-forming) (r0142)
   ATP + dihydropteroate + L-glutamate → ADP + dihydrofolate + phosphate  (cytosol)
   Genes: Pc22g17760

223. N6-(L-1,3-dicarboxypropyl)-L-lysine:NADP+ oxidoreductase (r0687)
   L-2-aminoadipate 6-semialdehyde + L-glutamate + NADPH ⇌ H2O + NADP(+) + L-saccharopine  (cytosol)
   Genes: Pc22g05800

224. 3-oxoacyl-[acyl-carrier-protein] reductase (r0849)
   3-oxomyristoyl-[acp] + NADPH ⇌ 3-hydroxymyristoyl-[acp] + NADP(+)  (cytosol)
   Genes: Pc16g05150 or Pc16g12960 or Pc21g10840 or Pc21g17680 or Pc21g20220 or Pc21g21810

225. 3-hydroxypalmitoyl-[acyl-carrier-protein] dehydratase (r0850)
   3-hydroxymyristoyl-[acp] ⇌ trans-tetradec-2-enoyl-[acp] + H2O  (cytosol)
   Genes: Pc14g00740

226. enoyl-ACP reductase (r0851)
   myristoyl-[acp] + NADP(+) ⇌ trans-tetradec-2-enoyl-[acp] + NADPH  (cytosol)
   Genes: Pc14g00740

227. enoyl-ACP reductase (r0841)
   decanoyl-[acp] + NADP(+) ⇌ trans-dec-2-enoyl-[acp] + NADPH  (cytosol)
   Genes: Pc14g00740

228. 3-hydroxypalmitoyl-[acyl-carrier-protein] dehydratase (r0840)
   3-hydroxydecanoyl-[acp] ⇌ trans-dec-2-enoyl-[acp] + H2O  (cytosol)
   Genes: Pc14g00740

229. 3-oxoacyl-[acyl-carrier-protein] reductase (r0844)
   3-oxolauroyl-[acp] + NADPH ⇌ 3-hydroxylauroyl-[acp] + NADP(+)  (cytosol)
   Genes: Pc16g05150 or Pc16g12960 or Pc21g10840 or Pc21g17680 or Pc21g20220 or Pc21g21810

230. 6-phospho-D-gluconate:NADP+ 2-oxidoreductase (decarboxylating) (r0029)
   6-phospho-D-gluconate + NADP(+) → CO2 + NADPH + D-ribulose 5-phosphate  (cytosol)
   Genes: Pc12g10940 or Pc19g00410 or Pc12g08920

231. D-ribulose-5-phosphate 3-epimerase (r0030)
   D-ribulose 5-phosphate ⇌ D-xylulose 5-phosphate  (cytosol)
   Genes: Pc12g00550

232. D-xylulose 5-phosphate D-glyceraldehyde-3-phosphate-lyase (adding phosphate; acetyl-phosphate-forming) (r0035)
   phosphate + D-xylulose 5-phosphate → acetyl phosphate + H2O + D-glyceraldehyde 3-phosphate  (cytosol)
   Genes: Pc21g00560

233. D-xylulose-5-phosphate:formaldehyde glycolaldehydetransferase (r0158)
   glycerone + D-glyceraldehyde 3-phosphate ⇌ formaldehyde + D-xylulose 5-phosphate  (cytosol)
   Genes: Pc14g00180 or Pc15g01110

234. formaldehyde:NAD+ oxidoreductase (r0153)
   formaldehyde + H2O + NAD(+) ⇌ formate + NADH  (cytosol)
   Genes: Pc21g08510

235. formate:NAD+ oxidoreductase (r0157)
   formate + NAD(+) → CO2 + NADH  (cytosol)
   Genes: Pc12g04310 or Pc12g04310

236. S-formylglutathione hydrolase (r0156)
   S-formylglutathione + H2O ⇌ formate + glutathione  (cytosol)
   Genes: Pc12g05820

237. spontaneous conversion (r0154)
   formaldehyde + glutathione ⇌ S-(hydroxymethyl)glutathione  (cytosol)

238. S-(hydroxymethyl)glutathione dehydrogenase (r0155)
   S-(hydroxymethyl)glutathione + NAD(+) → S-formylglutathione + NADH  (cytosol)
   Genes: Pc22g25070

239. gamma-glutamyltranspeptidase (r0795)
   H2O + glutathione → L-cysteinylglycine + L-glutamate  (cytosol)
   Genes: Pc21g09300 or Pc22g03740

240. L-cysteinylglycine dipeptidase (r0798)
   L-cysteinylglycine + H2O → L-cysteine + glycine  (cytosol)
   Genes: Pc18g03470 or Pc22g11170

241. O-succinyl-L-homoserine succinate-lyase (adding cysteine) (r0602)
   L-cysteine + O-succinyl-L-homoserine → L-cystathionine + succinate  (cytosol)
   Genes: Pc20g08350

242. L-cystathionine cysteine-lyase (deaminating; 2-oxobutanoate-forming) (r0606)
   H2O + L-cystathionine → L-cysteine + NH3 + 2-oxobutanoate  (cytosol)
   Genes: Pc21g13430 or Pc21g05430 or Pc16g12440

243. O-acetyl-L-homoserine succinate-lyase (adding cysteine) (r0605)
   L-cysteine + O-acetyl-L-homoserine → acetate + L-cystathionine  (cytosol)
   Genes: Pc20g08350

244. L-cystathionine L-homocysteine-lyase (deaminating; pyruvate-forming) (r0596)
   H2O + L-cystathionine → L-homocysteine + NH3 + pyruvate  (cytosol)
   Genes: Pc13g06020

245. 5-methyltetrahydropteroyltri-L-glutamate:L-homocysteine S-methyltransferase (r0597)
   L-homocysteine + 5-methyltetrahydropteroyltri-L-glutamate → L-methionine + tetrahydropteroyltri-L-glutamate  (cytosol)
   Genes: Pc18g00310 or Pc22g18630

246. 5-methyltetrahydrofolate:L-homocysteine S-methyltransferase (r0598)
   L-homocysteine + 5-methyltetrahydrofolate → L-methionine + tetrahydrofolate  (cytosol)
   Genes: Pc18g00310 or Pc22g18630

247. 10-formyltetrahydrofolate:5'-phosphoribosyl-5-amino-4-imidazolecarboxamide formyltransferase (r0347)
   5-formamido-1-(5-phospho-D-ribosyl)imidazole-4-carboxamide + tetrahydrofolate ⇌ 5-amino-1-(5-phospho-D-ribosyl)imidazole-4-carboxamide + 10-formyltetrahydrofolate  (cytosol)
   Genes: Pc22g19100

248. 1-(5'-phosphoribosyl)-5-amino-4-(N-succinocarboxamide)-imidazole AMP-lyase (r0342)
   (2S)-2-[5-amino-1-(5-phospho-beta-D-ribosyl)imidazole-4-carboxamido]succinic acid ⇌ 5-amino-1-(5-phospho-D-ribosyl)imidazole-4-carboxamide + fumarate  (cytosol)
   Genes: Pc20g14240

249. 2-(Nomega-L-arginino)succinate arginine-lyase (fumarate-forming) (r0571)
   L-arginine + fumarate ⇌ N-(L-arginino)succinate  (cytosol)
   Genes: Pc20g06010

250. L-citrulline:L-aspartate ligase (AMP-forming) (r0570)
   AMP + N-(L-arginino)succinate + diphosphate ⇌ L-aspartate + ATP + L-citrulline  (cytosol)
   Genes: Pc12g11190

251. ATP:L-aspartate 4-phosphotransferase (r0547)
   L-aspartate + ATP → ADP + 4-phospho-L-aspartate  (cytosol)
   Genes: Pc20g00640

252. L-aspartate-4-semialdehyde:NADP+ oxidoreductase (phosphorylating) (r0546)
   4-phospho-L-aspartate + NADPH → L-aspartate 4-semialdehyde + NADP(+) + phosphate  (cytosol)
   Genes: Pc20g02910

253. L-homoserine:NAD+ oxidoreductase (r0622)
   L-aspartate 4-semialdehyde + NADH → L-homoserine + NAD(+)  (cytosol)
   Genes: Pc13g08990

254. ATP:L-homoserine O-phosphotransferase (r0623)
   ATP + L-homoserine → ADP + O-phospho-L-homoserine  (cytosol)
   Genes: Pc20g00870

255. O-phospho-L-homoserine phosphate-lyase (adding water;L-threonine-forming) (r0624)
   H2O + O-phospho-L-homoserine → phosphate + L-threonine  (cytosol)
   Genes: Pc20g04020

256. threonine dehydrogenase (r0616)
   H2O + NAD(+) + L-threonine → acetate + glycine + NADH  (cytosol)
   Genes: Pc16g08460

257. gamma-L-glutamyl-L-cysteine:glycine ligase (ADP-forming) (r0794)
   ATP + gamma-L-glutamyl-L-cysteine + glycine → ADP + phosphate + glutathione  (cytosol)
   Genes: Pc21g17790

258. glutathione:hydrogen-peroxide oxidoreductase (r0799)
   H2O2 + 2 glutathione → 2 H2O + oxidized glutathione  (cytosol)
   Genes: Pc18g01780

259. glutathione:NADP+ oxidoreductase (r0797)
   NADPH + oxidized glutathione → NADP(+) + 2 glutathione  (cytosol)
   Genes: Pc16g13280

260. glucose-6-phosphate 1-dehydrogenase (r0027)
   alpha-D-glucose 6-phosphate + NADP(+) → 6-O-phosphono-D-glucono-1,5-lactone + NADPH  (cytosol)
   Genes: Pc20g03330

261. 6-phospho-D-glucono-1,5-lactone lactonohydrolase (r0028)
   6-O-phosphono-D-glucono-1,5-lactone + H2O → 6-phospho-D-gluconate  (cytosol)
   Genes: Pc22g25470

262. acid phosphatase (aphA) (r0041)
   6-phospho-D-gluconate + H2O → D-gluconate + phosphate  (cytosol)
   Genes: Pc12g13590 or Pc16g07850 or Pc22g09580 or Pc21g14460

263. ATP:D-gluconate 6-phosphotransferase (r0038)
   ATP + D-gluconate → ADP + 6-phospho-D-gluconate  (cytosol)
   Genes: Pc22g05190

264. 3-oxoacyl-[acyl-carrier-protein] reductase (r0854)
   3-oxopalmitoyl-[acp] + NADPH ⇌ 3-hydroxypalmitoyl-[acp] + NADP(+)  (cytosol)
   Genes: Pc16g05150 or Pc16g12960 or Pc21g10840 or Pc21g17680 or Pc21g20220 or Pc21g21810

265. 3-hydroxypalmitoyl-[acyl-carrier-protein] dehydratase (r0855)
   3-hydroxypalmitoyl-[acp] ⇌ trans-hexadec-2-enoyl-[acp] + H2O  (cytosol)
   Genes: Pc14g00740

266. enoyl-ACP reductase (r0856)
   palmitoyl-[acp] + NADP(+) ⇌ trans-hexadec-2-enoyl-[acp] + NADPH  (cytosol)
   Genes: Pc14g00740

267. enoyl-ACP reductase (r0865)
   icosanoyl-[acp] + NADP(+) ⇌ trans-C20-2-enoyl-[acp] + NADPH  (cytosol)
   Genes: Pc14g00740

268. 3-hydroxypalmitoyl-[acyl-carrier-protein] dehydratase (r0863)
   3-hydroxyicosanoyl-[acp] ⇌ trans-C20-2-enoyl-[acp] + H2O  (cytosol)
   Genes: Pc14g00740

269. enoyl-ACP reductase (r0864)
   stearoyl-[acp] + NADP(+) ⇌ trans-octadec-2-enoyl-[acp] + NADPH  (cytosol)
   Genes: Pc14g00740

270. 3-hydroxypalmitoyl-[acyl-carrier-protein] dehydratase (r0862)
   3-hydroxystearoyl-[acp] ⇌ trans-octadec-2-enoyl-[acp] + H2O  (cytosol)
   Genes: Pc14g00740

271. 3-oxoacyl-[acyl-carrier-protein] reductase (r0867)
   3-hydroxynonanoyl-[acp] + NADP(+) ⇌ 3-oxononanoyl-[acp] + NADPH  (cytosol)
   Genes: Pc16g05150 or Pc16g12960 or Pc21g10840 or Pc21g17680 or Pc21g20220 or Pc21g21810

272. 3-oxoacyl-[acyl-carrier-protein] reductase (r0861)
   3-oxoicosanoyl-[acp] + NADPH ⇌ 3-hydroxyicosanoyl-[acp] + NADP(+)  (cytosol)
   Genes: Pc16g05150 or Pc16g12960 or Pc21g10840 or Pc21g17680 or Pc21g20220 or Pc21g21810

273. enoyl-ACP reductase (r0832)
   hexanoyl-[acp] + NADP(+) ⇌ trans-hex-2-enoyl-[acp] + NADPH  (cytosol)
   Genes: Pc14g00740

274. 3-hydroxypalmitoyl-[acyl-carrier-protein] dehydratase (r0831)
   3-hydroxyhexanoyl-[acp] ⇌ trans-hex-2-enoyl-[acp] + H2O  (cytosol)
   Genes: Pc14g00740

275. 3-oxoacyl-[acyl-carrier-protein] reductase (r0830)
   3-hydroxyhexanoyl-[acp] + NADP(+) ⇌ 3-oxohexanoyl-[acp] + NADPH  (cytosol)
   Genes: Pc16g05150 or Pc16g12960 or Pc21g10840 or Pc21g17680 or Pc21g20220 or Pc21g21810

276. enoyl-ACP reductase (r0837)
   trans-oct-2-enoyl-[acp] + NADPH ⇌ octanoyl-[acp] + NADP(+)  (cytosol)
   Genes: Pc14g00740

277. 3-oxoacyl-[acyl-carrier-protein] synthase (r0838)
   octanoyl-[acp] + malonyl-[acp] → acyl-carrier protein + 3-oxodecanoyl-[acp] + CO2  (cytosol)
   Genes: Pc14g00750 or Pc21g10840 or Pc22g09030

278. [ACP]acetyltransferase (r1115)
   acyl-carrier protein + octadecadienoyl-CoA ⇌ octadecadienoyl-[acp] + CoA  (cytosol)
   Genes: Pc14g00740

279. acyl-ACP-hydrolase (r1013)
   octadecadienoyl-[acp] + H2O → acyl-carrier protein + octadecadienoate  (cytosol)
   Genes: Pc14g00740 or Pc21g10870

280. [ACP]acetyltransferase (r1095)
   acyl-carrier protein + icosanoyl-CoA ⇌ icosanoyl-[acp] + CoA  (cytosol)
   Genes: Pc14g00740

281. acyl-[acyl-carrier protein] formation (mmol/mmol free fatty acids) (r1454)
   0.01193 pentadecanoyl-[acp] + 0.23139 palmitoyl-[acp] + 0.02863 hexadecenoyl-[acp] + 0.08588 stearoyl-[acp] + 0.04485 octadecenoyl-[acp] + 0.45802 octadecadienoyl-[acp] + 0.1393 icosanoyl-[acp] → acyl-[acp]  (cytosol)

282. 1-acylglycerol-3-phosphate acyltransferase (r0246)
   acyl-[acp] + diglycerides → acyl-carrier protein + triglycerides  (cytosol)
   Genes: Pc20g09020 or Pc13g04040

283. [ACP]acetyltransferase (r1094)
   acyl-carrier protein + stearoyl-CoA ⇌ stearoyl-[acp] + CoA  (cytosol)
   Genes: Pc14g00740

284. acyl-ACP-hydrolase (r1089)
   stearoyl-[acp] + H2O → acyl-carrier protein + stearate  (cytosol)
   Genes: Pc14g00740 or Pc21g10870

285. acetyl coenzyme A-acyl-carrier-protein transacylase (r0886)
   acyl-carrier protein + propionyl-CoA → CoA + propionyl-[acp]  (cytosol)
   Genes: Pc14g00740

286. 3-oxoacyl-[acyl-carrier-protein] synthase (r0887)
   malonyl-[acp] + propionyl-[acp] → acyl-carrier protein + 3-oxopentanoyl-[acp] + CO2  (cytosol)
   Genes: Pc14g00750 or Pc21g10840 or Pc22g09030

287. 3-oxoacyl-[acyl-carrier-protein] reductase (r0888)
   3-oxopentanoyl-[acp] + NADPH ⇌ 3-hydroxypentanoyl-[acp] + NADP(+)  (cytosol)
   Genes: Pc16g05150 or Pc16g12960 or Pc21g10840 or Pc21g17680 or Pc21g20220 or Pc21g21810

288. 3-hydroxypalmitoyl-[acyl-carrier-protein] dehydratase (r0889)
   3-hydroxypentanoyl-[acp] ⇌ trans-pent-2-enoyl-[acp] + H2O  (cytosol)
   Genes: Pc14g00740

289. enoyl-ACP reductase (r0890)
   pentanoyl-[acp] + NADP(+) ⇌ trans-pent-2-enoyl-[acp] + NADPH  (cytosol)
   Genes: Pc14g00740

290. 3-oxoacyl-[acyl-carrier-protein] reductase (r0835)
   3-oxooctanoyl-[acp] + NADPH ⇌ 3-hydroxyoctanoyl-[acp] + NADP(+)  (cytosol)
   Genes: Pc16g05150 or Pc16g12960 or Pc21g10840 or Pc21g17680 or Pc21g20220 or Pc21g21810

291. 3-hydroxypalmitoyl-[acyl-carrier-protein] dehydratase (r0836)
   3-hydroxyoctanoyl-[acp] ⇌ trans-oct-2-enoyl-[acp] + H2O  (cytosol)
   Genes: Pc14g00740

292. 3-oxoacyl-[acyl-carrier-protein] reductase (r0839)
   3-oxodecanoyl-[acp] + NADPH ⇌ 3-hydroxydecanoyl-[acp] + NADP(+)  (cytosol)
   Genes: Pc16g05150 or Pc16g12960 or Pc21g10840 or Pc21g17680 or Pc21g20220 or Pc21g21810

293. D-mannitol:NADP+ 2-oxidoreductase (r0175)
   D-fructose + NADPH ⇌ D-mannitol + NADP(+)  (cytosol)
   Genes: Pc20g06320 or Pc24g02140

294. D-mannitol:NAD+ 2-oxidoreductase (r0181)
   D-fructose + NADH ⇌ D-mannitol + NAD(+)  (cytosol)
   Genes: Pc22g09390

295. aldehyde dehydrogenase (NAD+) (r0612)
   H2O + NAD(+) + propanal ⇌ NADH + propionate  (cytosol)
   Genes: Pc06g00180 or Pc12g13660 or Pc14g01040 or Pc14g01080 or Pc16g05830 or Pc20g02350 or Pc21g22810

296. p-cumic alcohol:NAD+ oxidoreductase (r0629)
   betaine aldehyde + NAD(+) → glycine betaine + NADH  (cytosol)
   Genes: Pc22g10030 or Pc20g13310

297. L-threonine:NAD+ oxidoreductase (r0626)
   NAD(+) + L-threonine → L-2-amino-3-oxobutanoate + NADH  (cytosol)
   Genes: Pc23g00940 or Pc21g01400

298. spontaneous conversion (r0637)
   L-2-amino-3-oxobutanoate → aminoacetone + CO2  (cytosol)

299. aminoacetone:oxygen oxidoreductase(deaminating) (r0627)
   aminoacetone + H2O + O2 → H2O2 + methylglyoxal + NH3  (cytosol)
   Genes: Pc13g03350 or Pc13g15940 or Pc16g11200 or Pc21g04560 or Pc22g14860 or Pc22g17240

300. lactaldehyde:NADP+ oxidoreductase (r0069)
   methylglyoxal + NADPH → lactaldehyde + NADP(+)  (cytosol)
   Genes: Pc21g20670 or Pc22g20490

301. NAD-dependent aldehyde dehydrogenase (r0756)
   H2O + lactaldehyde + NAD(+) ⇌ (S)-lactate + NADH  (cytosol)
   Genes: Pc06g00180 or Pc12g13660 or Pc14g01040 or Pc14g01080 or Pc16g05830 or Pc20g02350 or Pc21g22810

302. (S)-lactate:NAD+ oxidoreductase (r0064)
   (S)-lactate + NAD(+) → NADH + pyruvate  (cytosol)
   Genes: Pc22g18220

303. L-aspartate-4-semialdehyde hydro-lyase (adding pyruvate and cyclizing) (r0691)
   L-aspartate 4-semialdehyde + pyruvate → (S)-2,3-dihydrodipicolinate + 2 H2O  (cytosol)
   Genes: Pc21g18900

304. pyruvate:carbon-dioxide ligase (ADP-forming) (r0067)
   ATP + CO2 + H2O + pyruvate → ADP + oxaloacetate + phosphate  (cytosol)
   Genes: Pc13g07230

305. oxaloacetate acetylhydrolase (r0104)
   H2O + oxaloacetate → acetate + oxalate  (cytosol)
   Genes: Pc22g24830

306. oxalate carboxy-lyase (r0105)
   oxalate → CO2 + formate  (cytosol)
   Genes: Pc12g00920 or Pc12g01820

307. phosphoenolpyruvate carboxykinase (ATP) (r0018)
   ATP + oxaloacetate → ADP + CO2 + phosphoenolpyruvate  (cytosol)
   Genes: Pc12g09360

308. phosphoenolpyruvate:3-phosphoshikimate 5-O-(1-carboxyvinyl)-transferase (r0699)
   phosphoenolpyruvate + shikimate 3-phosphate → 5-O-(1-carboxyvinyl)-3-phosphoshikimate + phosphate  (cytosol)
   Genes: Pc16g12160

309. 5-O-(1-carboxyvinyl)-3-phosphoshikimate phosphate-lyase (chorismate-forming) (r0700)
   5-O-(1-carboxyvinyl)-3-phosphoshikimate → chorismate + phosphate  (cytosol)
   Genes: Pc14g02010

310. chorismate:L-glutamine aminotransferase (r0145)
   chorismate + L-glutamine → 4-amino-4-deoxychorismate + L-glutamate  (cytosol)
   Genes: Pc20g11550

311. 4-amino-4-deoxychorismate pyruvate-lyase (r0146)
   4-amino-4-deoxychorismate → 4-aminobenzoate + pyruvate  (cytosol)
   Genes: Pc20g11550

312. 2-amino-4-hydroxy-6-hydroxymethyl-7,8-dihydropteridine-diphosphate:4-aminobenzoate-2-amino-4-hydroxydihydropteridine-6-methenyltransferase (r0140)
   (2-amino-4-hydroxy-7,8-dihydropteridin-6-yl)methyl trihydrogen diphosphate + 4-aminobenzoate → dihydropteroate + diphosphate  (cytosol)
   Genes: Pc22g19630

313. 2-amino-4-hydroxy-6-hydroxymethyl-7,8-dihydropteridine:4-aminobenzoate-2-amino-4-hydroxydihydropteridine-6-methenyltransferase (r0141)
   2-amino-6-(hydroxymethyl)-7,8-dihydropteridin-4-ol + 4-aminobenzoate → dihydropteroate + H2O  (cytosol)
   Genes: Pc22g19630

314. (R)-lactate:NAD+ oxidoreductase (r0062)
   NADH + pyruvate ⇌ (R)-lactate + NAD(+)  (cytosol)
   Genes: Pc21g23650

315. D-arabinitol:NAD 4-oxidoreductase (r0159)
   D-arabinitol + NAD(+) → NADH + D-xylulose  (cytosol)
   Genes: Pc21g23190

316. ATP:D-xylulose 5-phosphotransferase (r0171)
   ATP + D-xylulose → ADP + D-xylulose 5-phosphate  (cytosol)
   Genes: Pc12g05750

317. L-ribulose-5-phosphate 4-epimerase (r0173)
   D-xylulose 5-phosphate ⇌ L-ribulose 5-phosphate  (cytosol)
   Genes: Pc12g15730 or Pc16g11350

318. xylitol:NAD+ 2-oxidoreductase (D-xylulose-forming) (r0164)
   NADH + D-xylulose ⇌ NAD(+) + xylitol  (cytosol)
   Genes: Pc21g11540 or Pc21g19650

319. 5,10-methylenetetrahydrofolate:NAD+ oxidoreductase (r0129)
   5,10-methylenetetrahydrofolate + NAD(+) → 5,10-methenyltetrahydrofolate + NADH  (cytosol)
   Genes: Pc12g03360

320. 10-formyltetrahydrofolate:5'-phosphoribosylglycinamide formyltransferase (r0152)
   N(1)-(5-phospho-D-ribosyl)glycinamide + H2O + 5,10-methenyltetrahydrofolate → N(2)-formyl-N(1)-(5-phospho-D-ribosyl)glycinamide + tetrahydrofolate  (cytosol)
   Genes: Pc22g21160

321. 5'-phosphoribosylformylglycinamide:L-glutamine amido-ligase (ADP-forming) (r0344)
   ATP + N(2)-formyl-N(1)-(5-phospho-D-ribosyl)glycinamide + L-glutamine + H2O → ADP + 2-formamido-N(1)-(5-phospho-D-ribosyl)acetamidine + L-glutamate + phosphate  (cytosol)
   Genes: Pc21g18880

322. 2-(formamido)-N1-(5-phosphoribosyl)acetamidine cyclo-ligase (ADP-forming) (r0343)
   ATP + 2-formamido-N(1)-(5-phospho-D-ribosyl)acetamidine → ADP + 5-amino-1-(5-phospho-D-ribosyl)imidazole + phosphate  (cytosol)
   Genes: Pc20g11650

323. 1-(5-phospho-D-ribosyl)-5-amino-4-imidazolecarboxylate carboxy-lyase (r0340)
   1-(5-phospho-D-ribosyl)-5-amino-4-imidazolecarboxylate ⇌ 5-amino-1-(5-phospho-D-ribosyl)imidazole + CO2  (cytosol)
   Genes: Pc22g04460

324. glutamate 5-kinase (r0768)
   ATP + L-glutamate → ADP + D-alpha-glutamyl phosphate  (cytosol)
   Genes: Pc13g05350

325. gamma-glutamyl phosphate reductase (r0574)
   D-alpha-glutamyl phosphate + NADPH → L-glutamate 5-semialdehyde + NADP(+) + phosphate  (cytosol)
   Genes: Pc13g05550

326. spontaneous conversion (r0589)
   H2O + (S)-1-pyrroline-5-carboxylate ⇌ L-glutamate 5-semialdehyde  (cytosol)

327. D-arabinose:NADP+ 1-oxidoreductase (r0170)
   D-arabinose + NADP(+) → D-arabinono-1,4-lactone + NADPH  (cytosol)
   Genes: Pc12g04240 or Pc22g04850 or Pc22g20340

328. galactitol:NADP+ 1-oxidoreductase (r0224)
   D-galactose + NADPH ⇌ galactitol + NADP(+)  (cytosol)
   Genes: Pc16g09600 or Pc12g04240 or Pc16g06340 or Pc21g01220 or Pc21g22660

329. D-arabitol dehydrogenase (r0160)
   D-arabinitol + NADP(+) → NADPH + D-xylulose  (cytosol)
   Genes: Pc21g23190

330. xylitol:NADP+ 4-oxidoreductase (L-xylulose-forming) (r0163)
   L-xylulose + NADPH ⇌ NADP(+) + xylitol  (cytosol)
   Genes: Pc12g00830 or Pc16g10970 or Pc22g01350

331. xylitol:NADP+ oxidoreductase (r0165)
   NADPH + D-xylose ⇌ NADP(+) + xylitol  (cytosol)
   Genes: Pc16g09600 or Pc12g04240 or Pc16g06340 or Pc21g01220 or Pc21g22660

332. L-2-aminoadipate-6-semialdehyde:NADP+ 6-oxidoreductase (r0692)
   L-2-aminoadipate 6-semialdehyde + H2O + NADP(+) → L-2-aminoadipate + NADPH  (cytosol)
   Genes: Pc22g06310

333. formation of 6-oxopiperidine-2-carboxylate (r0809)
   L-2-aminoadipate ⇌ H2O + 6-oxopiperidine-2-carboxylate  (cytosol)

334. L-2-aminohexanedioate:L-cysteine:L-valine ligase (AMP-forming, valine-inverting) (r0814)
   L-2-aminoadipate + 3 ATP + L-cysteine + H2O + L-valine → N-[L-5-amino-5-carboxypentanoyl]-L-cysteinyl-D-valine + 3 AMP + 3 diphosphate  (cytosol)
   Genes: Pc21g21390

335. isopenicillin-N synthase (r0812)
   N-[L-5-amino-5-carboxypentanoyl]-L-cysteinyl-D-valine + O2 → 2 H2O + isopenicillin N  (cytosol)
   Genes: Pc21g21380

336. alpha-aminoadipate reductase (r0686)
   L-2-aminoadipate + ATP + NADPH → L-2-aminoadipate 6-semialdehyde + AMP + NADP(+) + diphosphate  (cytosol)
   Genes: Pc22g06310

337. 3-oxoacyl-[acyl-carrier-protein] reductase (r0871)
   3-oxoundecanoyl-[acp] + NADPH ⇌ 3-hydroxyundecanoyl-[acp] + NADP(+)  (cytosol)
   Genes: Pc16g05150 or Pc16g12960 or Pc21g10840 or Pc21g17680 or Pc21g20220 or Pc21g21810

338. 3-hydroxypalmitoyl-[acyl-carrier-protein] dehydratase (r0872)
   3-hydroxyundecanoyl-[acp] ⇌ trans-undeca-2-enoyl-[acp] + H2O  (cytosol)
   Genes: Pc14g00740

339. enoyl-ACP reductase (r0873)
   trans-undeca-2-enoyl-[acp] + NADPH ⇌ undecanoyl-[acp] + NADP(+)  (cytosol)
   Genes: Pc14g00740

340. 3-oxoacyl-[acyl-carrier-protein] synthase (r0874)
   undecanoyl-[acp] + malonyl-[acp] → acyl-carrier protein + 3-oxotridecanoyl-[acp] + CO2  (cytosol)
   Genes: Pc14g00750 or Pc21g10840 or Pc22g09030

341. 3-oxoacyl-[acyl-carrier-protein] reductase (r0875)
   3-oxotridecanoyl-[acp] + NADPH ⇌ 3-hydroxytridecanoyl-[acp] + NADP(+)  (cytosol)
   Genes: Pc16g05150 or Pc16g12960 or Pc21g10840 or Pc21g17680 or Pc21g20220 or Pc21g21810

342. 3-hydroxypalmitoyl-[acyl-carrier-protein] dehydratase (r0876)
   3-hydroxytridecanoyl-[acp] ⇌ trans-tridec-2-enoyl-[acp] + H2O  (cytosol)
   Genes: Pc14g00740

343. enoyl-ACP reductase (r0877)
   tridecanoyl-[acp] + NADP(+) ⇌ trans-tridec-2-enoyl-[acp] + NADPH  (cytosol)
   Genes: Pc14g00740

344. enoyl-ACP reductase (r0885)
   heptadecanoyl-[acp] + NADP(+) ⇌ trans-heptadec-2-enoyl-[acp] + NADPH  (cytosol)
   Genes: Pc14g00740

345. 3-hydroxypalmitoyl-[acyl-carrier-protein] dehydratase (r0884)
   3-hydroxyheptadecanoyl-[acp] ⇌ trans-heptadec-2-enoyl-[acp] + H2O  (cytosol)
   Genes: Pc14g00740

346. 3-oxoacyl-[acyl-carrier-protein] reductase (r0883)
   3-oxoheptadecanoyl-[acp] + NADPH ⇌ 3-hydroxyheptadecanoyl-[acp] + NADP(+)  (cytosol)
   Genes: Pc16g05150 or Pc16g12960 or Pc21g10840 or Pc21g17680 or Pc21g20220 or Pc21g21810

347. enoyl-ACP reductase (r0881)
   pentadecanoyl-[acp] + NADP(+) ⇌ trans-pentadec-2-enoyl-[acp] + NADPH  (cytosol)
   Genes: Pc14g00740

348. 3-hydroxypalmitoyl-[acyl-carrier-protein] dehydratase (r0880)
   3-hydroxypentadecanoyl-[acp] ⇌ trans-pentadec-2-enoyl-[acp] + H2O  (cytosol)
   Genes: Pc14g00740

349. squalene,hydrogen-donor:oxygen oxidoreductase (2,3-epoxidizing) (r1127)
   NADP(+) + O2 + squalene → H2O + NADPH + (S)-2,3-epoxysqualene  (cytosol)
   Genes: Pc22g15550

350. (S)-2,3-epoxysqualene mutase (cyclizing, lanosterol-forming) (r1128)
   (S)-2,3-epoxysqualene → lanosterol  (cytosol)
   Genes: Pc22g14100

351. cytochrome p450 lanosterol 14A-demethylase (ERG11) (r1133)
   lanosterol + 3 NADPH + 3 O2 → 4,4-dimethylcholesta-8,14,24-trienol + formate + 4 H2O + 3 NADP(+)  (cytosol)
   Genes: Pc12g10870 or Pc20g09070

352. C-14 sterol reductase (ERG24) (r1119)
   4,4-dimethylcholesta-8,14,24-trienol + NADPH → 4,4-dimethylcholesta-8,24-diene-3-ol + NADP(+)  (cytosol)
   Genes: Pc20g12030 or Pc18g02000 or Pc21g22280

353. C-4 sterol methyl oxidase (ERG25) (r1134)
   4,4-dimethylcholesta-8,24-diene-3-ol + 3 NADPH + 3 O2 → 4-methylcholesta-8,24-diene-3-ol-4-carboxylate + 3 NADP(+)  (cytosol)
   Genes: Pc21g21280

354. C-4 sterol decarboxylase (ERG26) (r1120)
   4-methylcholesta-8,24-diene-3-ol-4-carboxylate → 4-methylcholesta-8,24-diene-3-ol + CO2  (cytosol)
   Genes: Pc12g00300